One subsystem of cerevisiaeMod3accoa (notblank/Sacaromises-B-and-C), a genome-scale metabolic model of Saccharomyces cerevisiae S288C: 4 reactions and 3 genes.
The model file names no subsystems; reactions are grouped by the subsystem or pathway that their identifiers have in BiGG, VMH, KEGG or MetaCyc, so a group may be only a fragment of its pathway.

1. Fatty acid  CoA ligase  hexadecanoate, EC 6.2.1.3
   ATP + Coenzyme A + Hexadecanoate (n-C16:0) <=> AMP + Palmitoyl-CoA (n-C16:0CoA) + Diphosphate  (cytosol)
   Genes: FAA1 [YOR317W] or FAA3 [YIL009W] or FAA4 [YMR246W]

2. Fatty acid  CoA ligase  hexadecenoate
   ATP + Coenzyme A + Hexadecenoate (n-C16:1) <=> AMP + Hexadecenoyl-CoA (n-C16:1CoA) + Diphosphate  (cytosol)
   Genes: FAA1 [YOR317W] or FAA3 [YIL009W] or FAA4 [YMR246W]

3. Fatty acid  CoA ligase  octadecanoate, EC 6.2.1.3
   ATP + Coenzyme A + Octadecanoate (n-C18:0) <=> AMP + Diphosphate + Stearoyl-CoA (n-C18:0CoA)  (cytosol)
   Genes: FAA1 [YOR317W] or FAA3 [YIL009W] or FAA4 [YMR246W]

4. Fatty acid  CoA ligase  octadecenoate
   ATP + Coenzyme A + Octadecenoate (n-C18:1) <=> AMP + Octadecenoyl-CoA (n-C18:1CoA) + Diphosphate  (cytosol)
   Genes: FAA1 [YOR317W] or FAA3 [YIL009W] or FAA4 [YMR246W]

Subsystem: Fatty acid activation